A KEGG organism pathway
Organism: Limnohabitans sp. MORI2 (Prokaryotes > Bacteria > Betaproteobacteria > Limnohabitans)
The steps and any description are KEGG's general ones. This genome's genes are matched to them by orthology.
Only part of this genome's gene assignments is listed here.

[Reaction sequence 1 (genes listed for only part of it)]
(1) D-Erythrose 4-phosphate <=> 4-Phospho-D-erythronate. Reaction R01825.
(2) 4-Phospho-D-erythronate <=> 2-Oxo-3-hydroxy-4-phosphobutanoate. Reaction R04210.
(3) 2-Oxo-3-hydroxy-4-phosphobutanoate <=> O-Phospho-4-hydroxy-L-threonine. O-Phospho-4-hydroxy-L-threonine + 2-Oxoglutarate <=> 2-Oxo-3-hydroxy-4-phosphobutanoate + L-Glutamate (R05085, EC 2.6.1.52). Catalysed by phosphoserine aminotransferase: serC-1 (LMORI2_08140).
(4) O-Phospho-4-hydroxy-L-threonine => 2-Amino-3-oxo-4-phosphonooxybutyrate. O-Phospho-4-hydroxy-L-threonine + NAD+ <=> 2-Amino-3-oxo-4-phosphonooxybutyrate + NADH + H+ (R05681, EC 1.1.1.262). Catalysed by 4-hydroxythreonine-4-phosphate dehydrogenase: pdxA (LMORI2_21500).
(5) 2-Amino-3-oxo-4-phosphonooxybutyrate => 3-Amino-2-oxopropyl phosphate. 2-Amino-3-oxo-4-phosphonooxybutyrate <=> 3-Amino-2-oxopropyl phosphate + CO2 (R07406, EC 1.1.1.262). Catalysed by 4-hydroxythreonine-4-phosphate dehydrogenase: pdxA.
(6) 3-Amino-2-oxopropyl phosphate => Pyridoxine phosphate. 3-Amino-2-oxopropyl phosphate + 1-Deoxy-D-xylulose 5-phosphate <=> Pyridoxine phosphate + Orthophosphate + 2 H2O (R05838, EC 2.6.99.2). Catalysed by pyridoxine 5-phosphate synthase: pdxJ (LMORI2_19270).
(7) Pyridoxine phosphate => Pyridoxal phosphate. Pyridoxine phosphate + Oxygen <=> Hydrogen peroxide + Pyridoxal phosphate (R00278, EC 1.4.3.5). Catalysed by pyridoxamine 5'-phosphate oxidase: pdxH (LMORI2_17410).

[Further reactions]
O-Phospho-4-hydroxy-L-threonine => 4-Hydroxy-L-threonine. O-Phospho-4-hydroxy-L-threonine + H2O <=> 4-Hydroxy-L-threonine + Orthophosphate (R05086, EC 4.2.3.1). Catalysed by threonine synthase: thrC (LMORI2_15610).
Pyridoxine <=> Pyridoxal. Pyridoxine + Oxygen <=> Pyridoxal + Hydrogen peroxide (R01711, EC 1.4.3.5). Catalysed by pyridoxamine 5'-phosphate oxidase: pdxH.
Pyridoxamine phosphate => Pyridoxal phosphate. Pyridoxamine phosphate + H2O + Oxygen <=> Pyridoxal phosphate + Ammonia + Hydrogen peroxide (R00277, EC 1.4.3.5). Catalysed by pyridoxamine 5'-phosphate oxidase: pdxH.
Pyridoxamine <=> Pyridoxal. Pyridoxamine + H2O + Oxygen <=> Pyridoxal + Ammonia + Hydrogen peroxide (R01710, EC 1.4.3.5). Catalysed by pyridoxamine 5'-phosphate oxidase: pdxH.

This pathway is Vitamin B6 metabolism - Limnohabitans sp. MORI2.
KEGG pathway limm00750
Class: Metabolism > Metabolism of cofactors and vitamins
